One subsystem of Gut microbiome atlas model msp_0581, a genome-scale metabolic model of Firmicutes bacterium CAG:212 / [Clostridium] sp. 2789STDY5834871 (metagenomic species pangenome msp_0581): 37 reactions.
The model file names no subsystems; reactions are grouped by the subsystem or pathway that their identifiers have in BiGG, VMH, KEGG or MetaCyc, so a group may be only a fragment of its pathway.

- ATP + Acetyl-CoA + H2CO3 <-> ADP + Phosphate + H+ + Malonyl-CoA in the cytosol. Acetyl-CoA:carbon-dioxide ligase (ADP-forming) (EC 6.4.1.2), no gene assigned.
- Malonyl-CoA + ACP <-> CoA + Malonyl-acyl-carrierprotein- in the cytosol. malonyl-ACP:[acyl-carrier-protein] transferase (EC 2.3.1.0, 2.3.1.39, 2.3.1.85, 2.3.1.86), no gene assigned.
- H+ + Octanoyl-ACP + Malonyl-acyl-carrierprotein- -> CO2 + 3-oxodecanoyl-acp + ACP in the cytosol. Octanoyl-[acyl-carrier protein]:malonyl-[acyl-carrier-protein] (EC 2.3.1.41, 2.3.1.85, 2.3.1.86, 2.3.1.179, 2.3.1.180), no gene assigned.
- NADPH + H+ + 3-oxodecanoyl-acp -> NADP + (R)-3-Hydroxydecanoyl-[acyl-carrier protein] in the cytosol. (3R)-3-Hydroxydecanoyl-[acyl-carrier-protein]:NADP+ oxidoreductase (EC 1.1.1.100, 2.3.1.85, 2.3.1.86), no gene assigned.
- (R)-3-Hydroxydecanoyl-[acyl-carrier protein] <-> H2O + (2E)-Decenoyl-[acp] in the cytosol. (3R)-3-Hydroxybutanoyl-[acyl-carrier-protein] hydro-lyase (EC 2.3.1.85, 2.3.1.86, 4.2.1.58, 4.2.1.60, 4.2.1.61), no gene assigned.
- NADH + H+ + (2E)-Decenoyl-[acp] -> NAD + Decanoyl-ACP in the cytosol. Decanoyl-[acyl-carrier protein]:malonyl-CoA (EC 1.3.1.9, 2.3.1.86), no gene assigned.
- H+ + Decanoyl-ACP + Malonyl-acyl-carrierprotein- -> CO2 + 3-oxododecanoyl-acp + ACP in the cytosol. Decanoyl-[acyl-carrier protein]:malonyl-[acyl-carrier-protein] (EC 2.3.1.41, 2.3.1.85, 2.3.1.86, 2.3.1.179, 2.3.1.180), no gene assigned.
- NADPH + H+ + 3-oxododecanoyl-acp -> NADP + D-3-Hydroxydodecanoyl-[acp] in the cytosol. (3R)-3-Hydroxydodecanoyl-[acyl-carrier-protein]:NADP+ oxidoreductase (EC 1.1.1.100, 2.3.1.85, 2.3.1.86), no gene assigned.
- D-3-Hydroxydodecanoyl-[acp] <-> H2O + (2E)-Dodecenoyl-[acp] in the cytosol. (3R)-3-Hydroxybutanoyl-[acyl-carrier-protein] hydro-lyase (EC 2.3.1.85, 2.3.1.86, 4.2.1.58, 4.2.1.60, 4.2.1.61), no gene assigned.
- NADH + H+ + (2E)-Dodecenoyl-[acp] -> NAD + Dodecanoyl-ACP in the cytosol. Dodecanoyl-[acyl-carrier protein]:malonyl-CoA (EC 1.3.1.9, 2.3.1.86), no gene assigned.
- H+ + Dodecanoyl-ACP + Malonyl-acyl-carrierprotein- -> CO2 + 3-oxotetradecanoyl-acp + ACP in the cytosol. dodecanoyl-[acyl-carrier-protein]:malonyl-[acyl-carrier-protein] (EC 2.3.1.41, 2.3.1.85, 2.3.1.86, 2.3.1.179, 2.3.1.180), no gene assigned.
- NADPH + H+ + 3-oxotetradecanoyl-acp -> NADP + HMA in the cytosol. (3R)-3-Hydroxytetradecanoyl-[acyl-carrier-protein]:NADP+ (EC 1.1.1.100, 2.3.1.85, 2.3.1.86), no gene assigned.
- HMA <-> H2O + (2E)-Tetradecenoyl-[acp] in the cytosol. (3R)-3-Hydroxypalmitoyl-[acyl-carrier-protein] hydro-lyase (EC 2.3.1.85, 2.3.1.86, 4.2.1.61), no gene assigned.
- NADH + H+ + (2E)-Tetradecenoyl-[acp] -> NAD + Myristoyl-ACP in the cytosol. Tetradecanoyl-[acyl-carrier protein]:malonyl-CoA (EC 1.3.1.9, 2.3.1.86), no gene assigned.
- H+ + Myristoyl-ACP + Malonyl-acyl-carrierprotein- -> CO2 + 3-oxohexadecanoyl-acp + ACP in the cytosol. Tetradecanoyl-[acyl-carrier protein]:malonyl-[acyl-carrier-protein] (EC 2.3.1.41, 2.3.1.85, 2.3.1.86, 2.3.1.179, 2.3.1.180), no gene assigned.
- NADPH + H+ + 3-oxohexadecanoyl-acp -> NADP + R-3-hydroxypalmitoyl-acyl-carrierprotein- in the cytosol. (3R)-3-Hydroxypalmitoyl-[acyl-carrier-protein]:NADP+ oxidoreductase (EC 1.1.1.100, 2.3.1.85, 2.3.1.86), no gene assigned.
- R-3-hydroxypalmitoyl-acyl-carrierprotein- <-> H2O + (2E)-Hexadecenoyl-[acp] in the cytosol. (3R)-3-Hydroxypalmitoyl-[acyl-carrier-protein] hydro-lyase (EC 2.3.1.85, 2.3.1.86, 4.2.1.61), no gene assigned.
- NADH + H+ + (2E)-Hexadecenoyl-[acp] -> NAD + hexadecanoyl-acp in the cytosol. Hexadecanoyl-[acyl-carrier protein]:malonyl-CoA (EC 1.3.1.9, 2.3.1.86), no gene assigned.
- H2O + Dodecanoyl-ACP -> H+ + ddca + ACP in the cytosol. Dodecanoyl-[acyl-carrier-protein] hydrolase (EC 3.1.2.21, 3.1.2.14), no gene assigned.
- H2O + Decanoyl-ACP -> H+ + Decanoate + ACP in the cytosol. fatty-acyl-ACP hydrolase (EC 3.1.2.14, 3.1.2.-), no gene assigned.
- H+ + Butyryl-ACP + Malonyl-acyl-carrierprotein- -> CO2 + 3-Oxohexanoyl-[acp] + ACP in the cytosol. butyryl-[acyl-carrier protein]:malonyl-[acyl-carrier-protein] (EC 2.3.1.41, 2.3.1.85, 2.3.1.86, 2.3.1.179, 2.3.1.180), no gene assigned.
- NADPH + H+ + 3-Oxohexanoyl-[acp] -> NADP + D-3-Hydroxyhexanoyl-[acp] in the cytosol. (3R)-3-Hydroxyhexanoyl-[acyl-carrier-protein]:NADP+ oxidoreductase (EC 1.1.1.100, 2.3.1.85, 2.3.1.86), no gene assigned.
- D-3-Hydroxyhexanoyl-[acp] <-> H2O + (2E)-Hexenoyl-[acp] in the cytosol. (3R)-3-Hydroxybutanoyl-[acyl-carrier-protein] hydro-lyase (EC 2.3.1.85, 2.3.1.86, 4.2.1.58), no gene assigned.
- NADH + H+ + (2E)-Hexenoyl-[acp] -> NAD + Hexanoyl-ACP in the cytosol. Hexanoyl-[acyl-carrier protein]:malonyl-CoA (EC 1.3.1.9, 2.3.1.86), no gene assigned.
- H+ + Hexanoyl-ACP + Malonyl-acyl-carrierprotein- -> CO2 + 3-oxooctanoyl-acp + ACP in the cytosol. hexanoyl-[acyl-carrier protein]:malonyl-[acyl-carrier-protein] (EC 2.3.1.41, 2.3.1.85, 2.3.1.86, 2.3.1.179, 2.3.1.180), no gene assigned.
- NADPH + H+ + 3-oxooctanoyl-acp -> NADP + (R)-3-Hydroxyoctanoyl-[acyl-carrier protein] in the cytosol. (3R)-3-Hydroxyoctanoyl-[acyl-carrier-protein]:NADP+ oxidoreductase (EC 1.1.1.100, 2.3.1.85, 2.3.1.86), no gene assigned.
- (R)-3-Hydroxyoctanoyl-[acyl-carrier protein] <-> H2O + (2E)-Octenoyl-[acp] in the cytosol. (3R)-3-Hydroxybutanoyl-[acyl-carrier-protein] hydro-lyase (EC 2.3.1.85, 2.3.1.86, 4.2.1.58, 4.2.1.59, 4.2.1.61), no gene assigned.
- NADH + H+ + (2E)-Octenoyl-[acp] -> NAD + Octanoyl-ACP in the cytosol. Octanoyl-[acyl-carrier protein]:malonyl-CoA (EC 1.3.1.9, 2.3.1.86), no gene assigned.
- H2O + Octanoyl-ACP -> H+ + octanoate + ACP in the cytosol. fatty-acyl-ACP hydrolase (EC 3.1.2.14, 3.1.2.-), no gene assigned.
- H+ + Malonyl-acyl-carrierprotein- + Acetyl-ACP -> CO2 + Acetoacetyl-ACP + ACP in the cytosol. Acyl-[acyl-carrier-protein]:malonyl-[acyl-carrier-protein] (EC 2.3.1.41, 2.3.1.85, 2.3.1.86, 2.3.1.179, 2.3.1.180), no gene assigned.
- NADP + (R)-3-Hydroxybutanoyl-[acyl-carrier protein] <-> NADPH + H+ + Acetoacetyl-ACP in the cytosol. (3R)-3-Hydroxybutanoyl-[acyl-carrier protein]:NADP+ oxidoreductase (EC 1.1.1.100, 2.3.1.85, 2.3.1.86), no gene assigned.
- ATP + CoA + H+ + Palmitate -> PPi + AMP + Palmitoyl-CoA in the cytosol. Palmitate:CoA ligase (AMP-forming) (EC 6.2.1.3), no gene assigned.
- (R)-3-Hydroxybutanoyl-[acyl-carrier protein] <-> H2O + But-2-enoyl-[acyl-carrier protein] in the cytosol. (3R)-3-Hydroxybutanoyl-[acyl-carrier-protein] hydro-lyase (EC 4.2.1.58), no gene assigned.
- NADH + H+ + But-2-enoyl-[acyl-carrier protein] -> NAD + Butyryl-ACP in the cytosol. Butyryl-[acyl-carrier protein]:malonyl-CoA (EC 1.3.1.9, 2.3.1.86), no gene assigned.
- NADPH + H+ + 3-Oxostearoyl-[acp] -> NADP + 3-Hydroxystearoyl-[acp] in the cytosol. 3oxoacyl-acp reductase (c18:0) (EC 1.1.1.100), no gene assigned.
- H2O + (2E)-Octadecenoyl-[acp] -> 3-Hydroxystearoyl-[acp] in the cytosol. 3hydroxyacyl-acp dehydratase (c18:0) (EC 4.2.1.-), no gene assigned.
- NADH + H+ + (2E)-Octadecenoyl-[acp] -> NAD + Stearoyl-[acyl-carrier protein] in the cytosol. rxn07579 (EC 1.3.1.-), no gene assigned.

Subsystem: Fatty acid biosynthesis